Lysine biosynthesis in an organism or community that the file does not name
Subsystem of SRR9205944.asm1 (Gibbons-Lab/2021_microbiome_course_data), a genome-scale metabolic model of an organism or community that the file does not name. It holds 5 reactions and 4 genes.
The model file names no subsystems; reactions are grouped by the subsystem or pathway that their identifiers have in BiGG, VMH, KEGG or MetaCyc, so a group may be only a fragment of its pathway.

1. Dihydrodipicolinate reductase (NADH) reversible, EC 1.3.1.26
   2,3-Dihydrodipicolinate + H+ + NADH → NAD+ + 2,3,4,5-Tetrahydrodipicolinate  (cytosol)
   Genes: k141_118_106
   MetaNetX MNXR134417

2. L-2,3,4,5-tetrahydrodipicolinate N2-acetyltransferase, EC 2.3.1.-, 2.3.1.89
   Acetyl-CoA + H2O + 2,3,4,5-Tetrahydrodipicolinate ⇌ CoA + N-Acetyl-L-2-amino-6-oxopimelate  (cytosol)
   Genes: k141_41_19
   Rhea 13085, 13086; KEGG R04364; MetaNetX MNXR95864

3. E N-acetyl-L,L-diaminopimelate aminotransferase, EC 2.6.1.-
   L-Glutamate + N-Acetyl-L-2-amino-6-oxopimelate ⇌ 2-Oxoglutarate + N6-Acetyl-LL-2,6-diaminoheptanedioate  (cytosol)
   Genes: k141_9_186
   Rhea 25315, 25316; KEGG R04467; MetaNetX MNXR95434

4. AACT
   Acetyl-CoA + 2-Oxoglutarate + H2O + 2 H+ ⇌ CoA + 2 Hydroxybutane 1 2 4 tricarboxylate C7H7O7  (cytosol)
   Genes: k141_26_58

5. HICITD
   Homoisocitrate C7H7O7 + NAD+ ⇌ 2 Oxoadipate + CO2 + 3 H+ + NADH  (cytosol)
   Genes: k141_26_58